Exchange and demand reactions in Lactobacillus camelliae DSM 22697 JCM 13995
Subsystem of EMBL GEMs Lactobacillus camelliae DSM 22697 JCM 13995, a genome-scale metabolic model of Lactobacillus camelliae DSM 22697 JCM 13995. It holds 137 reactions.

Boundary reactions, extracellular space, both ways: (S)-Propane-1,2-diol; D-Glucose; H2O; 2',3'-Cyclic AMP; 2',3'-Cyclic CMP; 2',3'-Cyclic GMP; 2',3'-Cyclic UMP; H+; Bicarbonate; 2 Hydroxymethyl phenol; 2-Phosphoglycolate; L-Leucine; 3'-AMP; 3'-cmp; 3'-GMP; 3'-UMP; 4-Hydroxybenzoate; L-Alanine; Chloride; 6-Phospho-D-gluconate; Dextrin; L-Arabinose; L Arabinitol; Acetaldehyde; Choline; Phosphate; Riboflavin; Adenosine; Ammonium; Adenine; L-Malate; D-Alanyl-D-alanine; L-Asparagine; L-Cysteine; D-Alanine; L-Serine; L-Threonine; L-Arginine; Cys-Gly; Fe3+; Arbutin; L-Lysine; L-Phenylalanine; Potassium; L-Proline; Cellobiose; Methanol; Alpha Methyl D glucoside; Beta Methylglucoside; Calcium; Cellulose (n=6 repeating units); Chorismate; L-Citrulline; Magnesium; Mn2+; Co2+; Zinc; Succinate; CO2; L-Carnitine; Cytosine; Cu2+; O2; L-Cystathionine; L-Glutamate; Cytidine; Diacetyl; Dodecanoate (n-C12:0); D-Serine; DTMP; D-Galacturonate; Ethanolamine; Fe2+; Enterochelin; Fe-enterobactin; Folate; D-Fructose; Galactitol; D-Glucosamine; Reduced glutathione; D-Glucuronate; Beta-1,3/1,4-glucan (Barley, n=6, Glc beta1->3,4 Glc); Beta-1,3/1,4-glucan (Barley, n=4, Glc beta1->3,4 Glc); D-Glyceraldehyde; Glycine betaine; Glycolate; Glycerol; Guanosine; Oxidized glutathione; Hydrogen peroxide; Guanine; Protoheme; L-Histidine; 4-Hydroxyphenylacetate; Hydroquinone; Hypoxanthine; L-Isoleucine; Lactose; L-Lactate; Laminaribiose; Maltoheptaose; D-Mannose 1-phosphate; Two linked disacharide pentapeptide murein units (uncrosslinked, middle of chain); Two disacharide linked murein units, pentapeptide crosslinked tetrapeptide (A2pm->D-ala) (middle of chain); Two disacharide linked murein units, pentapeptide corsslinked tripeptide (A2pm->A2pm) (middle of chain); Three linked disacharide pentapeptide murein units (uncrosslinked, middle of chain); Three disacharide linked murein units (pentapeptide crosslinked tetrapeptide (A2pm->D-ala) tetrapeptide corsslinked tetrapeptide (A2pm->D-ala)) (middle of chain); Melibiose; L-Methionine; Undecaprenyl-diphospho-N-acetylmuramoyl-(N-acetylglucosamine)-L-ala-D-glu-meso-2,6-diaminopimeloyl-D-ala-D-ala; Undecaprenyl diphosphate; NMN; Nitrite; Uridine; Undecaprenyl diphosphate galactose-rhamnose-mannose-abequose-acetyl; Octanoate (n-C8:0); Phthiocerol dimycocerosate A (Mtb); (R)-Pantothenate; Pyruvate; Sulfate; Urate; L-Tyrosine; L-Valine; Raffinose; Urea; Salicin; Sulfur; Thiamin; Trimethylamine; Trimethylamine N-oxide; Undecaprenyl phosphate; Xanthine; Xylotriose; Xylobiose.
Boundary reactions, cytosol, leaves the system: 5'-deoxyribose; Heme O; 4-hydroxy-5-methyl-3(2H)-furanone.